inosine-5'-phosphatebiosynthesisII, inosine-5'-phosphatebiosynthesisI in an organism or community that the file does not name
Subsystem of Core_model_1_0_0_alpha (Subasree514/Flux_Simulations), a genome-scale metabolic model of an organism or community that the file does not name. It holds 4 reactions.

1. SAICARSYN-RXN:Phosphoribosylaminoimidazole-succinocarboxamide synthetase (SAICARSYN_RXN_p), EC 6.3.2.6
   PHOSPHORIBOSYL-CARBOXY-AMINOIMIDAZOLE + L-ASPARTATE + ATP -> H+ + Pi + ADP + P-RIBOSYL-4-SUCCCARB-AMINOIMIDAZOLE  (plastid)

2. AICARSYN-RXN:Adenylosuccinate lyase (AICARSYN_RXN_p), EC 4.3.2.2
   P-RIBOSYL-4-SUCCCARB-AMINOIMIDAZOLE -> Fumarate + AICAR  (plastid)

3. AICARTRANSFORM-RXN:Phosphoribosylaminoimidazolecarboxamide formyltransferase (AICARTRANSFORM_RXN_p), EC 2.1.2.3
   AICAR + 10-FORMYL-THF -> Tetrahydrofolate + PHOSPHORIBOSYL-FORMAMIDO-CARBOXAMIDE  (plastid)

4. IMPCYCLOHYDROLASE-RXN:NIL (IMPCYCLOHYDROLASE_RXN_p), EC 3.5.4.10
   PHOSPHORIBOSYL-FORMAMIDO-CARBOXAMIDE -> H2O + IMP  (plastid)